Oscillatoria-nigro-viridis (paromita98/RECONSTRUCTION-OF-GENOME-SCALE-METABOLIC-MODEL): glutathione degradation (DUG pathway-yeast)
Organism: an organism or community that the file does not name
13 reactions and 2 genes.

1. glutathione gamma-glutamylaminopeptidase, EC 3.4.19.13
   H2O + GSH => L-Glutamate + Cys-Gly  (cytosol)

2. L-alanyl-gamma-L-glutamate peptidase, EC 3.4.13.18
   H2O + L-alanine-L-glutamate <=> L-Glutamate + L-Alanine  (cytosol)
   Genes: NC_019729_1_2244422_2245897

3. L-cysteinylglycine dipeptidase, EC 3.4.11.1, 3.4.1.1
   H2O + Cys-Gly => Glycine + L-Cysteine  (cytosol)
   Genes: NC_019729_1_2244422_2245882

4. Nalpha-(beta-alanyl)-L-histidine hydrolase, EC 3.4.13.18
   H2O + Carnosine <=> beta-Alanine + L-Histidine  (cytosol)
   Genes: NC_019729_1_2244422_2245897

5. alpha-Aminobutyryl histidine hydrolase, EC 3.4.13.18
   H2O + Homocarnosine <=> L-Histidine + GABA  (cytosol)
   Genes: NC_019729_1_2244422_2245897

6. aminopeptidase, EC 3.4.13.18
   H2O + ala-L-asp-L => L-Alanine + L-Aspartate  (cytosol)
   Genes: NC_019729_1_2244422_2245897

7. aminopeptidase, EC 3.4.13.18
   H2O + Gly-Met => L-Methionine + Glycine  (cytosol)
   Genes: NC_019729_1_2244422_2245897

8. aminopeptidase, EC 3.4.13.18
   H2O + gly-asp-L => L-Aspartate + Glycine  (cytosol)
   Genes: NC_019729_1_2244422_2245897

9. aminopeptidase, EC 3.4.13.18
   H2O + Ala-Gln => L-Glutamine + L-Alanine  (cytosol)
   Genes: NC_019729_1_2244422_2245897

10. aminopeptidase, EC 3.4.13.18
   H2O + L-alanylglycine => L-Alanine + Glycine  (cytosol)
   Genes: NC_019729_1_2244422_2245897

11. aminopeptidase, EC 3.4.13.18
   H2O + Ala-His => L-Alanine + L-Histidine  (cytosol)
   Genes: NC_019729_1_2244422_2245897

12. aminopeptidase, EC 3.4.13.18
   H2O + Ala-Leu => L-Alanine + L-Leucine  (cytosol)
   Genes: NC_019729_1_2244422_2245897

13. aminopeptidase, EC 3.4.13.18
   H2O + Gly-Gln => L-Glutamine + Glycine  (cytosol)
   Genes: NC_019729_1_2244422_2245897